One subsystem of reduced_model (LewisLabUCSD/iCHO3K), a genome-scale metabolic model of an organism or community that the file does not name: 38 reactions and 1 gene.

1. Sterol carrier protein 2
   4,8 dimethylnonanoyl-CoA [cytosol] <=> 4,8 dimethylnonanoyl-CoA [peroxisome]
   Genes: 100757558

2. acetoacetate intracellular transport unknown mechanism
   acetoacetate [cytosol] <=> acetoacetate [peroxisome]

3. fatty acid intracellular transport
   adrenyl CoA; 7Z,10Z,13Z,16Z-docosatetraenoyl CoA [cytosol] <=> adrenyl CoA; 7Z,10Z,13Z,16Z-docosatetraenoyl CoA [peroxisome]

4. fatty acid intracellular transport
   arachidyl coenzyme A [cytosol] <=> arachidyl coenzyme A [peroxisome]

5. fatty acid intracellular transport
   Arachidonoyl-CoA(4-); all-cis-5,8,11,14-eicosatetraenoyl-CoA [cytosol] <=> Arachidonoyl-CoA(4-); all-cis-5,8,11,14-eicosatetraenoyl-CoA [peroxisome]

6. ATP transporter, peroxisomal
   ATP(4-) [cytosol] <=> ATP(4-) [peroxisome]

7. fatty acid intracellular transport
   clupanodonyl CoA; all-cis-7,10,13,16,19-docosapentaenoyl-CoA [cytosol] <=> clupanodonyl CoA; all-cis-7,10,13,16,19-docosapentaenoyl-CoA [peroxisome]

8. CO2 peroxisomal transport
   CO2 [cytosol] <=> CO2 [peroxisome]

9. FADH2 transporter, peroxisomal
   Flavin adenine dinucleotide reduced [cytosol] <=> Flavin adenine dinucleotide reduced [peroxisome]

10. FAD transporter, peroxisomal
   Flavin adenine dinucleotide oxidized [cytosol] <=> Flavin adenine dinucleotide oxidized [peroxisome]

11. lipid, flip-flop intracellular transport
   Farnesyl diphosphate [peroxisome] <=> Farnesyl diphosphate [cytosol]

12. lipid, flip-flop intracellular transport
   Farnesyl diphosphate [peroxisome] <=> Farnesyl diphosphate [endoplasmic reticulum]

13. glyoxylate transport, peroxisomal
   Glyoxylate; oxoethanoate [cytosol] <=> Glyoxylate; oxoethanoate [peroxisome]

14. glycolate transport into peroxisome
   Glycolate; 2-Hydroxyethanoat [cytosol] => Glycolate; 2-Hydroxyethanoat [peroxisome]

15. hydrogen peroxide peroxisomal transport via diffusion
   Hydrogen peroxide [cytosol] <=> Hydrogen peroxide [peroxisome]

16. hdd2coa intracellular transport
   (E)-hexadec-2-enoyl-CoA(4-) [cytosol] <=> (E)-hexadec-2-enoyl-CoA(4-) [peroxisome]

17. hypoxanthine diffusion in peroxisome
   hypoxanthine [cytosol] => hypoxanthine [peroxisome]

18. Isopentenyl diphosphate transport (peroxisome)
   Isopentenyl diphosphate [peroxisome] <=> Isopentenyl diphosphate [cytosol]

19. superoxide anion transport via diffusion (peroxisome)
   superoxide [cytosol] <=> superoxide [peroxisome]

20. O2 transport, peroxisomal
   O2 [cytosol] <=> O2 [peroxisome]

21. fatty acid intracellular transport
   9-octadecenoyl-CoA; cis-9-Octadecenoyl-CoA [cytosol] <=> 9-octadecenoyl-CoA; cis-9-Octadecenoyl-CoA [peroxisome]

22. Phosphate transporter, peroxisome
   hydrogenphosphate [cytosol] <=> hydrogenphosphate [peroxisome]

23. Diphosphate transporter, peroxisome
   Diphosphate(3-) [cytosol] <=> Diphosphate(3-) [peroxisome]

24. pristcoa peroxisomal transport
   Pristanoyl-CoA; 2,6,10,14-tetramethylpentadecanoyl-CoA [peroxisome] <=> Pristanoyl-CoA; 2,6,10,14-tetramethylpentadecanoyl-CoA [cytosol]

25. prist peroxisomal transport
   pristanate [peroxisome] <=> pristanate [cytosol]

26. Postulated transport reaction
   choloyl-CoA(4-) [peroxisome] <=> choloyl-CoA(4-) [cytosol]

27. Postulated transport reaction
   H2O [endoplasmic reticulum] + ATP(4-) [endoplasmic reticulum] + 3alpha,7alpha-Dihydroxy-5beta-cholestanoyl-CoA [endoplasmic reticulum] => proton [endoplasmic reticulum] + 3alpha,7alpha-Dihydroxy-5beta-cholestanoyl-CoA [peroxisome] + ADP(3-) [endoplasmic reticulum] + hydrogenphosphate [endoplasmic reticulum]

28. Postulated transport reaction
   chenodeoxycholoyl-CoA(4-) [peroxisome] <=> chenodeoxycholoyl-CoA(4-) [cytosol]

29. ATP-binding Cassette (ABC) TCDB:3.A.1.203.3
   H2O [cytosol] + ATP(4-) [cytosol] + linoleic coenzyme A; 9-cis,12-cis-Linoleic CoA [cytosol] => proton [cytosol] + ADP(3-) [cytosol] + hydrogenphosphate [cytosol] + linoleic coenzyme A; 9-cis,12-cis-Linoleic CoA [peroxisome]

30. ADP transporter, peroxisomal
   ADP(3-) [cytosol] <=> ADP(3-) [peroxisome]

31. Major Facilitator(MFS) TCDB:2.A.1.13.1
   proton [peroxisome] + (S)-lactate [peroxisome] <=> proton [cytosol] + (S)-lactate [cytosol]

32. lipid, flip-flop intracellular transport
   3alpha,7alpha,12alpha-Trihydroxy-5beta-cholestanoate [mitochondrion] <=> 3alpha,7alpha,12alpha-Trihydroxy-5beta-cholestanoate [peroxisome]

33. fatty acid intracellular transport
   Timnodonyl-CoA; cis-eicosa-5,8,11,14,17-pentaenoyl CoA [cytosol] <=> Timnodonyl-CoA; cis-eicosa-5,8,11,14,17-pentaenoyl CoA [peroxisome]

34. urate export from peroxisome
   Urate [peroxisome] => Urate [cytosol]

35. COT Facilitated diffusion
   L-Carnitine [cytosol] + octanoyl carnitine [peroxisome] => L-Carnitine [peroxisome] + octanoyl carnitine [cytosol]

36. Facilitated diffusion
   L-Carnitine [peroxisome] + Malonyl-Carnitin [cytosol] => L-Carnitine [cytosol] + Malonyl-Carnitin [peroxisome]

37. Facilitated diffusion
   L-Carnitine [cytosol] + Linoleyl carnitine; (9Z,12Z)-9,12-Octadecadienoyl carnitin [peroxisome] => Linoleyl carnitine; (9Z,12Z)-9,12-Octadecadienoyl carnitin [cytosol] + L-Carnitine [peroxisome]

38. Facilitated diffusion
   L-Carnitine [cytosol] + C20:4 carnitine [endoplasmic reticulum] <=> C20:4 carnitine [cytosol] + L-Carnitine [endoplasmic reticulum]

Subsystem: TRANSPORT, PEROXISOMAL